Pentose and glucuronate interconversions - Phaeobacter sp. LSS9
KEGG pathway phq00040
Organism: Phaeobacter sp. LSS9 (Prokaryotes > Bacteria > Alphaproteobacteria > Phaeobacter)
Projected from a reference pathway through KEGG orthologs, so not all of it need apply to this organism.
Class: Metabolism > Carbohydrate metabolism

Reactions:
* UDP-glucose <=> UDP-glucuronate. UDP-glucose + H2O + 2 NAD+ <=> UDP-glucuronate + 2 NADH + 2 H+ (R00286, EC 1.1.1.22). Catalysed by UDPglucose 6-dehydrogenase: D1820_18295.
* D-Xylulose <=> D-Xylulose 5-phosphate. ATP + D-Xylulose <=> ADP + D-Xylulose 5-phosphate (R01639, EC 2.7.1.17). Catalysed by xylulokinase: xylB (D1820_03005).
* D-Glucose 1-phosphate => UDP-glucose. UTP + D-Glucose 1-phosphate <=> Diphosphate + UDP-glucose (R00289, EC 2.7.7.9). Catalysed by UTP--glucose-1-phosphate uridylyltransferase: galU (D1820_12210).
* L-Gulonate <=> D-Fructuronate. L-Gulonate + NAD+ <=> D-Fructuronate + NADH + H+ (R10848, EC 1.1.1.380). Catalysed by L-gulonate 5-dehydrogenase: D1820_16940.
* 2,5-Dioxopentanoate => 2-Oxoglutarate. 2,5-Dioxopentanoate + NAD+ + H2O <=> 2-Oxoglutarate + NADH + H+ (R11768, EC 1.2.1.-). Catalysed by alpha-ketoglutaric semialdehyde dehydrogenase: D1820_17735, D1820_15675.
* D-Xylose <=> D-Xylulose (R01432, EC 5.3.1.5). Catalysed by xylose isomerase: xylA (D1820_03000).
* D-Ribulose 5-phosphate <=> D-Xylulose 5-phosphate (R01529, EC 5.1.3.1). Catalysed by ribulose-phosphate 3-epimerase: D1820_14945.
* D-Ribulose 1-phosphate <=> Glycerone phosphate + Glycolaldehyde (R12696, EC 4.1.2.17). Catalysed by L-fuculose-phosphate aldolase: D1820_04100.
